120 (SBRG/bigg_models): Glutamate Metabolism
Organism: an organism or community that the file does not name
6 reactions and 9 genes.

reaction | equation | compartment | EC | gene rule | PMID
GLUNpp: Glutaminase | L-Glutamine + H2O -> Ammonium + L-Glutamate | periplasm | 1.4.1.13, 1.4.7.1, 3.5.1.2 | c3543 | -
GLNS: Glutamine synthetase | ATP + Ammonium + L-Glutamate -> Phosphate + L-Glutamine + H+ + ADP | cytosol | 6.3.1.2 | c4819 | -
GLUN: Glutaminase | L-Glutamine + H2O -> Ammonium + L-Glutamate | cytosol | 1.4.1.13, 1.4.7.1, 3.5.1.2 | c2217 or c0605 or c1947 | -
GLUDC: Glutamate Decarboxylase | H+ + L-Glutamate -> CO2 + 4-Aminobutanoate | cytosol | 4.1.1.15 | c1922 or c1922 | -
GLUDy: Glutamate dehydrogenase (NADP) | H2O + NADP+ + L-Glutamate <-> NADPH + H+ + Ammonium + 2-Oxoglutarate | cytosol | 1.4.1.13, 1.4.1.3, 1.4.1.4 | c2162 | -
GLUSy: Glutamate synthase (NADPH) | NADPH + H+ + 2-Oxoglutarate + L-Glutamine -> 2 L-Glutamate + NADP+ | cytosol | 1.4.1.13 | c3973 and c3974 | -